Methionine and cysteine metabolism in Streptococcus agalactiae CCUG 29376
Subsystem of AGORA2 Streptococcus agalactiae CCUG 29376, a genome-scale metabolic model of Streptococcus agalactiae CCUG 29376, version 2.01. It holds 23 reactions and 28 genes.

reaction | equation | compartment | EC | gene rule | PMID
HSERTA: homoserine O-trans-acetylase | Acetyl-CoA + L-homoserine <-> O-Acetyl-L-homoserine + Coenzyme A | cytosol | 2.3.1.31 | - | -
AHSERL3: O-Acetyl-L-homoserine acetate-lyase | O-Acetyl-L-homoserine + Reduced thioredoxin + thiosulfate(2-) <-> Acetate + proton + L-homocysteine + Sulfite + Oxidized thioredoxin | cytosol | 2.5.1.49 | - | -
CYSS3r: cysteine synthase (Thiosulfate) | O-Acetyl-L-serine + Reduced thioredoxin + thiosulfate(2-) <-> Acetate + L-cysteine + proton + Sulfite + Oxidized thioredoxin | cytosol | 2.5.1.47 | SAG0055_RS119905 | -
CYSDS: Cysteine Desulfhydrase | L-cysteine + Water -> Hydrogen sulfide + Ammonium + Pyruvate | cytosol | 4.4.1.1 | WP_000568316.1 or SAG0055_RS114880 | -
CYSS: cysteine synthase | O-Acetyl-L-serine + Hydrogen sulfide -> Acetate + L-cysteine + proton | cytosol | 2.5.1.47 | 1105255.3.464_5.peg | -
SLBSL: 3-sulfolactate bisulfite-lyase | 3-Sulfolactate <-> proton + Pyruvate + Sulfite | cytosol | - | SAG0055_RS120950 or gloA [WP_001116199.1] | -
HMR_6515: 3-Mercaptopyruvate:Cyanide Sulfurtransferase | 3-mercaptopyruvate + Sulfite -> Pyruvate + thiosulfate(2-) | cytosol | 2.8.1.2 | SAG0055_RS116705 | -
METSOXR1r: L-methionine-S-oxide reductase, reversible | L-Methionine Sulfoxide + Reduced thioredoxin <-> Water + L-methionine + Oxidized thioredoxin | cytosol | 1.8.4.13, 1.8.4.14 | SAG0055_RS120825 | -
METAT: Methionine Adenosyltransferase | ATP + Water + L-methionine -> S-Adenosyl-L-methionine + hydrogenphosphate + Diphosphate | cytosol | 2.5.1.6 | SAG0055_RS119550 | -
5MTHCYST: Methyltransferase | 5 Methyltetrahydropteroyltri L glutamate + S-Adenosyl-L-homocysteine + proton <-> S-Adenosyl-L-methionine + Tetrahydropteroyltri L glutamate | cytosol | 2.1.1.- | SAG0055_RS118915 or WP_000241559.1 | -
AMTH3A3CPT: S-adenosyl-L-methionine:S-adenosyl-L-methionine 3-amino-3-carboxypropyltransferase | 3 S-Adenosyl-L-methionine <-> 3 5-Methylthioadenosine + 4 proton + Nicotianamine | cytosol | - | SAG0055_RS119905 | -
HCYSMT: homocysteine S-methyltransferase | S-Adenosyl-L-methionine + L-homocysteine -> S-Adenosyl-L-homocysteine + proton + L-methionine | cytosol | 2.1.1.10 | 1105255.3.78.peg | -
AHC: Adenosylhomocysteinase | S-Adenosyl-L-homocysteine + Water <-> Adenosine + L-homocysteine | cytosol | 3.3.1.1 | WP_000128173.1 or WP_000158740.1 or SAG0055_RS114120 | -
CYSTS: Cystathionine Beta-Synthase | L-homocysteine + L-serine -> L-cystathionine + Water | cytosol | 4.2.1.22 | 1105255.3.464_5.peg | -
HCYSMT2: Homocysteine Methyltransferase | L-homocysteine + S-Methyl-L-methionine -> proton + 2 L-methionine | cytosol | 2.1.1.10 | WP_000532326.1 or SAG0055_RS121790 | -
METSr: 5-MethyltetrahydrofolateL-homocysteine S-methyltransferase | 5-Methyltetrahydrofolate + L-homocysteine <-> proton + L-methionine + 5,6,7,8-Tetrahydrofolate | cytosol | 2.1.1.13 | - | -
MTHPTGHM: 5 methyltetrahydropteroyltriglutamate homocysteine S methyltransferase | 5 Methyltetrahydropteroyltri L glutamate + L-homocysteine -> L-methionine + Tetrahydropteroyltri L glutamate | cytosol | 2.1.1.14 | 1105255.3.674_18.peg | -
AHCYSNS_r: S-adenosylhomocysteine nucleosidase reversible | S-Adenosyl-L-homocysteine + Water <-> Adenine + S-Ribosyl-L-homocysteine | cytosol | 3.2.2.9 | SAG0055_RS122025 and SAG0055_RS122025 | -
RHCCE: S-ribosylhomocysteine cleavage enzyme | S-Ribosyl-L-homocysteine -> 4,5-dihydroxy-2,3-pentanedione + L-homocysteine | cytosol | 4.4.1.21 | SAG0055_RS115330 or WP_000159885.1 | -
MCLOR: 3-Mercaptolactate:NAD+ Oxidoreductase | 3-Mercaptolactate + Nicotinamide adenine dinucleotide <-> proton + 3-mercaptopyruvate + Nicotinamide adenine dinucleotide - reduced | cytosol | 1.1.1.27 | WP_000197055.1 or QOR44_RS04470 [WP_000127487.1] or SAG0055_RS114585 or SAG0055_RS119070 | -
MCPST: 3-Mercaptopyruvate Sulfurtransferase | hydrogen cyanide + 3-mercaptopyruvate -> proton + Pyruvate + thiocyanate | cytosol | 2.8.1.2 | SAG0055_RS116705 | -
SERATi: Serine acetyltransferase (EC 2.3.1.30) | Acetyl-CoA + L-serine -> O-Acetyl-L-serine + Coenzyme A | cytosol | 2.3.1.30 | 1105255.3.2055_1.peg | -
r0060: L-Serine Ammonia-Lyase Ec:4.3.1.17 | L-serine -> Ammonium + Pyruvate | cytosol | 4.3.1.17 | SAG0055_RS120540 and SAG0055_RS120535 | -

Genes: SAG0055_RS118915, WP_000241559.1, WP_000128173.1, WP_000158740.1, SAG0055_RS114120, SAG0055_RS122025, SAG0055_RS119905, WP_000568316.1, SAG0055_RS114880, 1105255.3.464_5.peg, 1105255.3.78.peg, WP_000532326.1, SAG0055_RS121790, SAG0055_RS116705, WP_000197055.1, QOR44_RS04470, SAG0055_RS114585, SAG0055_RS119070, SAG0055_RS119550, SAG0055_RS120825, 1105255.3.674_18.peg, SAG0055_RS115330, WP_000159885.1, 1105255.3.2055_1.peg, SAG0055_RS120950, gloA, SAG0055_RS120540, SAG0055_RS120535